One subsystem of KBase model GCF_000471965.1, a genome-scale metabolic model of Blattabacterium sp. (Nauphoeta cinerea): 11 reactions and 9 genes.
The model file names no subsystems; reactions are grouped by the subsystem or pathway that their identifiers have in BiGG, VMH, KEGG or MetaCyc, so a group may be only a fragment of its pathway.

- NAD + L-Malate ⇌ NADH + Oxaloacetate + H+ in the cytosol. (S)-malate:NAD+ oxidoreductase (EC 1.1.1.299, 1.1.1.37), encoded by K645_RS03020.
- H2O + Acetyl-CoA + Oxaloacetate → CoA + H+ + Citrate in the cytosol. acetyl-CoA:oxaloacetate C-acetyltransferase (thioester-hydrolysing) (EC 2.3.3.1, 2.3.3.16, 2.3.3.3), encoded by K645_RS02645.
- Citrate ⇌ H2O + cis-Aconitate in the cytosol. citrate hydro-lyase (cis-aconitate-forming) (EC 4.2.1.3, 4.2.1.4), encoded by K645_RS00090.
- Isocitrate ⇌ H2O + cis-Aconitate in the cytosol. isocitrate hydro-lyase (cis-aconitate-forming) (EC 4.2.1.3), encoded by K645_RS00090.
- ATP + CoA + Succinate ⇌ ADP + Phosphate + Succinyl-CoA in the cytosol. Succinate:CoA ligase (ADP-forming) (EC 6.2.1.5), encoded by K645_RS02900 and K645_RS00200.
- Succinyl-CoA + Dihydrolipoamide ⇌ CoA + S-Succinyldihydrolipoamide in the cytosol. succinyl-CoA:enzyme N6-(dihydrolipoyl)lysine S-succinyltransferase (EC 2.3.1.61), encoded by K645_RS02920.
- Lipoamide + 3-Carboxy-1-hydroxypropyl-ThPP ⇌ TPP + S-Succinyldihydrolipoamide in the cytosol. 3-Carboxy-1-hydroxypropyl-ThPP:lipoamde (EC 1.2.4.2), encoded by K645_RS02925.
- 2-Oxoglutarate + TPP + H+ → CO2 + 3-Carboxy-1-hydroxypropyl-ThPP in the cytosol. 2-Oxoglutarate:Thiamin diphosphate 2-oxidoreductase(decarboxylating (EC 1.2.4.2), encoded by K645_RS02925.
- L-Malate ⇌ H2O + Fumarate in the cytosol. (S)-malate hydro-lyase (fumarate-forming) (EC 4.2.1.2), encoded by K645_RS02625.
- NADP + Isocitrate ⇌ NADPH + H+ + Oxalosuccinate in the cytosol. Isocitrate:NADP+ oxidoreductase (decarboxylating) (EC 1.1.1.42), encoded by K645_RS01350.
- H+ + Oxalosuccinate → CO2 + 2-Oxoglutarate in the cytosol. oxalosuccinate carboxy-lyase (2-oxoglutarate-forming) (EC 1.1.1.42, 4.1.1.-), encoded by K645_RS01350.

Genes: K645_RS01350, K645_RS02925, K645_RS02920, K645_RS03020, K645_RS02900, K645_RS00200, K645_RS02625, K645_RS00090, K645_RS02645

Subsystem: Citrate cycle (TCA cycle)